pyrimidine ribonucleosides salvage I in Blautia hansenii DSM 20583
Subsystem of Generated by homology with MetaCyc database (JunGeng/Microbiota-D3), a genome-scale metabolic model of Blautia hansenii DSM 20583. It holds 3 reactions and 2 genes.

1. cytidine kinase, EC 2.7.1.213
   ATP + cytidine => ADP + CMP + H+  (system)
   Genes: udk [WP_009246350.1]

2. cytidine deaminase, EC 3.5.4.5
   cytidine + H+ + H2O => ammonium + uridine  (system)
   Genes: cdd [WP_040351009.1]

3. uridine kinase, EC 2.7.1.48
   ATP + uridine => ADP + H+ + UMP  (system)
   Genes: udk [WP_009246350.1]